One subsystem of RA10 (SystemsBioinformatics/pub-data), a genome-scale metabolic model of Pseudomonas putida KT2440: 10 reactions and 12 genes.

- (S)-malate + NADP+ → CO2 + NADPH + pyruvate in the system. malate dehydrogenase (oxaloacetate-decarboxylating) (NADP+) (EC 1.1.1.40), encoded by PP_5085.
- ATP + pyruvate + H2O → AMP + phosphoenolpyruvate + 2 H+ + phosphate in the system. pyruvate, water dikinase;phosphoenolpyruvate synthetase (EC 2.7.9.2), encoded by PP_2082.
- 2-phospho-D-glycerate ⇌ phosphoenolpyruvate + H2O in the system. enolase;phosphoglycerate enolase;phosphopyruvate hydratase (EC 4.2.1.11), encoded by PP_1612.
- D-glyceraldehyde 3-phosphate ⇌ glycerone phosphate in the system. triosephosphate isomerase;triose-phosphate isomerase;D-glyceraldehyde-3-phosphate aldose-ketose-isomerase;triose phosphate isomerase (EC 5.3.1.1), encoded by PP_4715.
- 2-phospho-D-glycerate ⇌ 3-phospho-D-glycerate in the system. 2,3-bisphosphoglycerate-independent phosphoglycerate mutase;cofactor-independent phosphoglycerate mutase;2,3-bisphosphoglycerate-dependent phosphoglycerate mutase (EC 5.4.2.12), encoded by PP_5056.
- ATP + 3-phospho-D-glycerate ⇌ ADP + 3-phospho-D-glyceroyl-phosphate in the system. phosphoglycerate kinase;3-phosphoglycerate kinase (EC 2.7.2.3), encoded by PP_4963.
- D-glyceraldehyde 3-phosphate + NAD+ + phosphate ⇌ 3-phospho-D-glyceroyl-phosphate + NADH + H+ in the system. glyceraldehyde-3-phosphate dehydrogenase;glyceraldehyde 3-phosphate dehydrogenase;NAD+-dependent glyceraldehyde-3-phosphate dehydrogenase;NAD-dependent glyceraldehyde-3-phosphate dehydrogenase (EC 1.2.1.12), encoded by PP_1009 or PP_2149.
- (S)-malate + NAD+ ⇌ NADH + oxaloacetate + H+ in the system. malate dehydrogenase;malate dehydrogenase (NAD);malate dehydrogenase (NAD-linked) (EC 1.1.1.37), encoded by PP_0654.
- D-glucose-6-phosphate ⇌ beta-D-fructofuranose 6-phosphate in the system. phosphoglucose isomerase;glucose-6-phosphate isomerase;Glucose-6-phosphate isomerase;glucose 6-phosphate isomerase;phosphohexose isomerase (EC 5.3.1.9), encoded by PP_1808 or PP_4701.
- fructose 1,6-bisphosphate + H2O → beta-D-fructofuranose 6-phosphate + phosphate in the system. fructose 1,6-bisphosphatase;fructose-1,6-bisphosphatase;fructose-1,6-biphosphate phosphatase (EC 3.1.3.11), encoded by PP_5040.

Subsystem: gluconeogenesis I